# De Novo Triacylglycerol Biosynthesis TG(18:3(6Z,9Z,12Z)/22:1(13Z)/22:6(4Z,7Z,10Z,13Z,16Z,19Z)) (SMP0091063, PW092083)

Organism: Rattus norvegicus
Category: Metabolic

## Summary
A triglyceride (TG, triacylglycerol, TAG, or triacylglyceride) is an ester derived from glycerol and three fatty acids. Triglycerides are the main constituents of body fat in humans and other animals, as well as vegetable fat. They are also present in the blood to enable the bidirectional transference of adipose fat and blood glucose from the liver, and are a major component of human skin oils (Wikipedia). De novo biosynthesis of triglycerides is also known as the phosphatidic acid pathway, and it is mainly associated with the liver and adipose tissue. All membrane-localized enzymes are coloured dark green in the image. First, dihydroxyacetone phosphate (or glycerone phosphate) from glycolysis is used by the cytosolic enzyme glycerol-3-phosphate dehydrogenase [NAD(+)] to synthesize sn-glycerol 3-phosphate. Second, the mitochondrial outer membrane enzyme glycerol-3-phosphate acyltransferase esterifies an acyl-group to the sn-1 position of sn-glycerol 3-phosphate to form 1-acyl-sn-glycerol 3-phosphate (lysophosphatidic acid or LPA). The next three steps are localized to the endoplasmic reticulum membrane. The enzyme 1-acyl-sn-glycerol-3-phosphate acyltransferase converts LPA into phosphatidic acid (1,2-diacyl-sn-glycerol 3-phosphate) by esterifying an acyl-group to the sn-2 position of the glycerol backbone. Next, magnesium-dependent phosphatidate phosphatase catalyzes the conversion of phosphatidic acid into diacylglycerol. Last, the enzyme diacylglycerol O-acyltransferase synthesizes triacylglycerol from diacylglycerol and a fatty acyl-CoA.

## Steps
1. NADH + Dihydroxyacetone phosphate + Hydrogen Ion => NAD + Glycerol 3-phosphate; enzyme: Glycerol-3-phosphate dehydrogenase [NAD(+)], cytoplasmic (Gpd1l)
2. gamma-Linolenoyl-CoA + Glycerol 3-phosphate => Coenzyme A + LPA(18:3(6Z,9Z,12Z)/0:0); enzyme: Glycerol-3-phosphate acyltransferase 2, mitochondrial (Gpat2)
3. Transport: LPA(18:3(6Z,9Z,12Z)/0:0) [Mitochondrial Outer Membrane] => LPA(18:3(6Z,9Z,12Z)/0:0) [Endoplasmic Reticulum Membrane]
4. LPA(18:3(6Z,9Z,12Z)/0:0) + Erucoyl-CoA => Coenzyme A + PA(18:3(6Z,9Z,12Z)/22:1(13Z)); enzyme: 1-acylglycerol-3-phosphate O-acyltransferase 1
5. Water + PA(18:3(6Z,9Z,12Z)/22:1(13Z)) => DG(18:3(6Z,9Z,12Z)/22:1(13Z)/0:0) + Phosphate; enzyme: Lipin 2
6. Docosahexaenoyl-CoA + DG(18:3(6Z,9Z,12Z)/22:1(13Z)/0:0) => Coenzyme A + TG(18:3(6Z,9Z,12Z)/22:1(13Z)/22:6(4Z,7Z,10Z,13Z,16Z,19Z)); enzyme: Diacylglycerol O-acyltransferase (Dgat1)

## Linked pathways
Glycolysis via Dihydroxyacetone phosphate

## Proteins
Glycerol-3-phosphate dehydrogenase [NAD(+)] (Gpd1l, D3ZAP9); Glycerol-3-phosphate acyltransferase 2, mitochondrial (Gpat2, D3ZI76); 1-acylglycerol-3-phosphate O-acyltransferase 1; Lipin 2; Diacylglycerol O-acyltransferase 1 (Dgat1, Q9ERM3)

## Metabolites
Coenzyme A; DG(18:3(6Z,9Z,12Z)/22:1(13Z)/0:0); Dihydroxyacetone phosphate; Docosahexaenoyl-CoA; Erucoyl-CoA; Glycerol 3-phosphate; Hydrogen Ion; LPA(18:3(6Z,9Z,12Z)/0:0); NAD; NADH; PA(18:3(6Z,9Z,12Z)/22:1(13Z)); Phosphate; TG(18:3(6Z,9Z,12Z)/22:1(13Z)/22:6(4Z,7Z,10Z,13Z,16Z,19Z)); Water; gamma-Linolenoyl-CoA